Mus musculus (BaloniLab/iMiceBrain): Leukotriene metabolism
Organism: Mus musculus
7 reactions and 19 genes.

reaction | equation | compartment | EC | gene rule | PMID
Leukotriene-C4 Synthase | Leukotriene A4 + Reduced Glutathione => Leukotriene C4 | cytoplasm | - | Ltc4s | -
Gamma-Glutamyltransferase | H+ + Leukotriene C4 => Leukotriene D4 + 5-L-Gamma-Glutamyl Amino Acid | extracellular | - | Ggt5 or Ggt1 or Ggt7 or Ggt6 | -
Carbonyl Reductase (NADPH) | NADP+ + Leukotriene B4 => H+ + NADPH + 12-Oxo-Leukotriene B4 | mitochondrion | - | Dhrs4 or Cbr1 or Cbr3 | -
Leukotriene-B4 20-Monooxygenase | Oxygen + H+ + NADPH + Leukotriene B4 => H2O + NADP+ + W-Hydroxyl Leukotriene B4 | cytoplasm | - | Cyp4f40 or Cyp4f39 or Cyp4f18 or Cyp4f15 or Cyp4f13 | -
Alcohol Dehydrogenase | NAD+ + W-Hydroxyl Leukotriene B4 <=> H+ + NADH + 20-Oxo-Leukotriene B4 | cytoplasm | - | Adhfe1 or Adh6b or Adh1 or Adh7 or Adh5 or Adh4 | -
Leukotriene-B4 20-Monooxygenase | H+ + NADPH + Oxygen + Leukotriene B4 => H2O + NADP+ + W-Hydroxyl Leukotriene B4 | mitochondrion | - | Cyp4f40 or Cyp4f39 or Cyp4f18 or Cyp4f15 or Cyp4f13 | -
Carbonyl Reductase (NADPH) | NADP+ + 10,11-Dihydro-12-Epi-Leukotriene B4 <=> H+ + NADPH + 10,11-Dihydro-12-Oxo-Ltb4 | cytoplasm | - | Dhrs4 or Cbr1 or Cbr3 | -